One subsystem of Gut microbiome atlas model msp_0189, a genome-scale metabolic model of Blautia sp. CAG:237 (metagenomic species pangenome msp_0189): 18 reactions.
The model file names no subsystems; reactions are grouped by the subsystem or pathway that their identifiers have in BiGG, VMH, KEGG or MetaCyc, so a group may be only a fragment of its pathway.

- H2O + NAD => AMP + Nicotinamide ribonucleotide in the cytosol. NAD+ phosphohydrolase (EC 3.6.1.22, 3.6.1.9), no gene assigned.
- ATP + Nicotinamide ribonucleotide <=> NAD + PPi in the cytosol. ATP:nicotinamide-nucleotide adenylyltransferase (EC 2.7.7.1, 2.7.7.18), no gene assigned.
- H2O + Nicotinamide ribonucleotide => NH3 + Nicotinate ribonucleotide in the cytosol. Nicotinamide-D-ribonucleotide amidohydrolase (EC 3.5.1.42), no gene assigned.
- PPi + Nicotinate ribonucleotide <=> H+ + PRPP + Niacin in the cytosol. Nicotinate D-ribonucleotide:pyrophosphate phosphoribosyltransferase (EC 2.4.2.11), no gene assigned.
- CO2 + PPi + Nicotinate ribonucleotide <=> 2 H+ + PRPP + Quinolinate in the cytosol. Nicotinate-nucleotide:pyrophosphate phosphoribosyltransferase (EC 2.4.2.19), no gene assigned.
- Phosphate + Nicotinate D-ribonucleoside <=> Niacin + Ribose 1-phosphate in the cytosol. Nicotinate D-ribonucleoside:orthophosphate ribosyltransferase (EC 2.4.2.1), no gene assigned.
- Phosphate + N-Ribosylnicotinamide <=> Nicotinamide + Ribose 1-phosphate in the cytosol. N-Ribosylnicotinamide:orthophosphate ribosyltransferase (EC 2.4.2.1), no gene assigned.
- H2O + Nicotinamide => NH3 + Niacin in the cytosol. Nicotinamide amidohydrolase (EC 3.5.1.19), no gene assigned.
- ATP + Nicotinate ribonucleotide <=> PPi + Deamido-NAD in the cytosol. ATP:nicotinamide-nucleotide adenylyltransferase (EC 2.7.7.1, 2.7.7.18), no gene assigned.
- H2O + ATP + L-Glutamine + Deamido-NAD => NAD + PPi + AMP + L-Glutamate in the cytosol. Deamido-NAD+:L-glutamine amido-ligase (AMP-forming) (EC 6.3.5.1), no gene assigned.
- H2O + Deamido-NAD => AMP + Nicotinate ribonucleotide in the cytosol. Deamino-NAD+ nucleotidohydrolase (EC 3.6.1.9, 3.6.1.22), no gene assigned.
- H2O + Nicotinate ribonucleotide => Phosphate + H+ + Nicotinate D-ribonucleoside in the cytosol. Nicotinate D-ribonucleotide phosphohydrolase (EC 3.1.3.5), no gene assigned.
- H2O + Nicotinamide ribonucleotide => Phosphate + H+ + N-Ribosylnicotinamide in the cytosol. Nicotinamide ribonucleotide phosphohydrolase (EC 3.1.3.5), no gene assigned.
- ATP + NAD => NADP + ADP in the cytosol. ATP:NAD+ 2'-phosphotransferase (EC 2.7.1.23), no gene assigned.
- O2 + L-Aspartate => H2O2 + H+ + Iminoaspartate in the cytosol. L-aspartate oxidase (EC 1.4.3.16), no gene assigned.
- Glycerone-phosphate + Iminoaspartate => 2 H2O + Phosphate + H+ + Quinolinate in the cytosol. quinolinate synthase (EC 2.5.1.72), no gene assigned.
- NADPH + H+ + 6-Hydroxynicotinate => H2O + NADP + Niacin in the cytosol. nicotinate:NADP+ 6-oxidoreductase (hydroxylating) (EC 1.17.1.5), no gene assigned.
- 2,3-Dimethylmalate <=> H2O + Dimethylmaleic acid in the cytosol. 2,3-Dimethylmalate hydro-lyase (EC 4.2.1.85), no gene assigned.

Subsystem: Nicotinate and nicotinamide metabolism